Pentose phosphate pathway in [Clostridium] sp. CAG:1013 (metagenomic species pangenome msp_0577)
Subsystem of Gut microbiome atlas model msp_0577, a genome-scale metabolic model of [Clostridium] sp. CAG:1013 (metagenomic species pangenome msp_0577). It holds 14 reactions.
The model file names no subsystems; reactions are grouped by the subsystem or pathway that their identifiers have in BiGG, VMH, KEGG or MetaCyc, so a group may be only a fragment of its pathway.

reaction | equation | compartment | EC | gene rule | PMID
ATP:D-ribose 5-phosphotransferase | ATP + D-Ribose -> ADP + ribose-5-phosphate | cytosol | 2.7.1.15 | - | -
ATP:D-ribose-5-phosphate pyrophosphotransferase | ATP + ribose-5-phosphate -> AMP + PRPP | cytosol | 2.7.6.1 | - | -
D-Ribose-5-phosphate ketol-isomerase | ribose-5-phosphate <-> D-Ribulose5-phosphate | cytosol | 5.3.1.6 | - | -
D-Ribulose-5-phosphate 3-epimerase | D-Ribulose5-phosphate <-> D-Xylulose5-phosphate | cytosol | 5.1.3.1 | - | -
D-arabino-3-Hexulose 6-phosphate formaldehyde-lyase | Formaldehyde + D-Ribulose5-phosphate -> D-arabino-6-Phospho-hex-3-ulose | cytosol | 4.1.2.- | - | -
D-Ribose 1,5-phosphomutase | Ribose 1-phosphate <-> ribose-5-phosphate | cytosol | 5.4.2.2, 5.4.2.7 | - | -
2-Deoxy-D-ribose-5-phosphate acetaldehyde-lyase | deoxyribose-5-phosphate <-> Acetaldehyde + Glyceraldehyde3-phosphate | cytosol | 4.1.2.4 | - | -
Sedoheptulose-7-phosphate:D-glyceraldehyde-3-phosphate | Glyceraldehyde3-phosphate + Sedoheptulose7-phosphate -> ribose-5-phosphate + D-Xylulose5-phosphate | cytosol | 2.2.1.1 | - | -
2-dehydro-3-deoxy-D-gluconate-6-phosphate | 2-Keto-3-deoxy-6-phosphogluconate <-> Pyruvate + Glyceraldehyde3-phosphate | cytosol | 4.1.2.14 | - | -
D-gluconate hydro-lyase | GLCN -> H2O + 2-keto-3-deoxygluconate | cytosol | 4.2.1.39 | - | -
ATP:2-dehydro-3-deoxy-D-gluconate 6-phosphotransferase | ATP + 2-keto-3-deoxygluconate -> ADP + 2-Keto-3-deoxy-6-phosphogluconate | cytosol | 2.7.1.45 | - | -
6-Phospho-D-glucono-1,5-lactone lactonohydrolase | H2O + 6-phospho-D-glucono-1-5-lactone -> H+ + 6-Phospho-D-gluconate | cytosol | 3.1.1.31 | - | -
Deoxyribokinase | ADP + deoxyribose-5-phosphate <-> ATP + Thyminose | cytosol | 2.7.1.15 | - | -
glycerate kinase | ATP + Glycerate -> ADP + 2-Phospho-D-glycerate | cytosol | 2.7.1.31 | - | -